complete metabolite info (LewisLabUCSD/celegans_reconciliation): branched-chain alpha-keto acid dehydrogenase complex (for 2-oxoisovalerate)
Organism: an organism or community that the file does not name
4 reactions and 3 genes.

1. 2-keto-isovalerate dehydrogenase (lipoamide) (1_2_4_4_RXN_m), EC 1.2.4.4
   3-Methyl-2-oxobutanoate [mitochondrion] + bcaadh2mp [cytosol] => CO2 [extracellular space] + bcaadh [mitochondrion]
   Genes: (Y39E4A.3) or (tag-173)
   Note: proteins: MONOMER909-2525, F27D4.5

2. Dihydrolipoyllysine-residue (2-methylpropanoyl)transferase (2_3_1_168_RXN_m), EC 2.3.1.168
   Coenzyme A [extracellular space] + bcaadh [mitochondrion] => Hexadecanal [extracellular space] + balab [nucleus]
   Genes: ZK669.4
   Note: proteins: ZK669.4

3. Dihydrolipoyllysine-residue (2-methylpropanoyl)transferase (2_3_1_168_RXN_c), EC 2.3.1.168
   CO2 [nucleus] + bcaadh [mitochondrion] => Hexadecanal [cytosol] + balab [nucleus]
   Genes: ZK669.4
   Note: proteins: ZK669.4

4. 2-keto-isovalerate dehydrogenase (lipoamide) (1_2_4_4_RXN_c), EC 1.2.4.4
   3-Methyl-2-oxobutanoate [cytosol] + bcaadh2mp [cytosol] => Carbon monoxide [extracellular space] + bcaadh [mitochondrion]
   Genes: (Y39E4A.3) or (tag-173)
   Note: proteins: MONOMER909-2525, F27D4.5